One subsystem of Path2Models BMID000000140977, a genome-scale metabolic model of Mycobacterium avium (strain 104): 28 reactions and 40 genes.
The model assigns no subsystems; reactions are grouped by the KEGG pathway of their KEGG reaction, so a group may be only a fragment of its pathway. Arrows are two-way because the pipeline did not curate directions.

- UDP-D-glucose(2-) <=> UDP-alpha-D-galactose in the intracellular. UDP-glucose 4-epimerase (EC 5.1.3.2), encoded by MAV_0524 or MAV_3269 or MAV_4609 or MAV_4649 or MetaCyc_GH3Y_523_MONOMER. KEGG R00291.
- alpha-D-galactose 1-phosphate(2-) + UDP-D-glucose(2-) <=> alpha-D-glucose 1-phosphate(2-) + UDP-alpha-D-galactose in the intracellular. UDP-glucose:alpha-D-galactose-1-phosphate uridylyltransferase (EC 2.7.7.12), encoded by MAV_4565. KEGG R00955.
- H(+) + diphosphate(3-) + UDP-D-glucose(2-) <=> H(+) + UTP (3-) + alpha-D-glucose 1-phosphate(2-) in the intracellular. UTP:alpha-D-glucose-1-phosphate uridylyltransferase (EC 2.7.7.9), encoded by MAV_1102. KEGG R00289.
- H(+) + ATP + alpha-D-glucose 1-phosphate(2-) <=> diphosphate(3-) + ADP-D-glucose in the intracellular. ATP:alpha-D-glucose-1-phosphate adenylyltransferase (EC 2.7.7.27), encoded by MAV_1358 or MetaCyc_GH3Y_1358_MONOMER. KEGG R00948.
- H(+) + GTP + alpha-D-mannose 1-phosphate(2-) <=> diphosphate(3-) + GDP-alpha-D-mannose in the intracellular. GTP:alpha-D-mannose-1-phosphate guanylyltransferase (EC 2.7.7.13), encoded by MAV_4228. KEGG R00885.
- H(+) + GDP-alpha-D-mannose + phosphate <=> H(+) + GDP(2-) + alpha-D-mannose 1-phosphate(2-) in the intracellular. GDP:D-mannose-1-phosphate guanylyltransferase (EC 2.7.7.22), encoded by MAV_4228. KEGG R00883.
- alpha-D-mannose 1-phosphate(2-) <=> D-mannopyranose 6-phosphate(2-) in the intracellular. D-mannose 6-phosphate 1,6-phosphomutase (EC 5.4.2.8), encoded by MAV_4286 or MetaCyc_GH3Y_4285_MONOMER. KEGG R01818.
- beta-D-fructofuranose 6-phosphate(2-) <=> D-mannopyranose 6-phosphate(2-) in the intracellular. D-mannose-6-phosphate aldose-ketose-isomerase (EC 5.3.1.8), encoded by MAV_4217 or MetaCyc_GH3Y_4218_MONOMER. KEGG R00772, R01819.
- H(+) + diphosphate(3-) + UDP-N-acetyl-alpha-D-glucosamine(2-) <=> H(+) + UTP (3-) + N-acetyl-alpha-D-glucosamine 1-phosphate(2-) in the intracellular. UTP:N-acetyl-alpha-D-glucosamine-1-phosphate uridylyltransferase (EC 2.7.7.23), encoded by MAV_1157 or MetaCyc_GH3Y_1157_MONOMER. KEGG R00416.
- H(+) + CoA + N-acetyl-alpha-D-glucosamine 1-phosphate(2-) <=> acetyl-CoA(4-) + alpha-D-glucosamine 1-phosphate(1-) in the intracellular. Acetyl-CoA:D-glucosamine-1-phosphate N-acetyltransferase (EC 2.3.1.157), encoded by MAV_1157 or MetaCyc_GH3Y_1157_MONOMER. KEGG R05332.
- H(+) + CoA + N-acetyl-D-glucosamine 6-phosphate <=> acetyl-CoA(4-) + 2-ammonio-2-deoxy-D-glucopyranose 6-phosphate(1-) in the intracellular. acetyl-CoA:D-glucosamine-6-phosphate N-acetyltransferase (EC 2.3.1.4), encoded by MAV_4307. KEGG R02058.
- L-glutamine zwitterion + beta-D-fructofuranose 6-phosphate(2-) <=> 2-ammonio-2-deoxy-D-glucopyranose 6-phosphate(1-) + L-glutamate in the intracellular. L-glutamine:D-fructose-6-phosphate isomerase (deaminating) (EC 2.6.1.16), encoded by MAV_4377 or MAV_1289 or MetaCyc_GH3Y_4377_MONOMER. KEGG R00768.
- H2O + N-acetyl-D-glucosamine 6-phosphate <=> acetate + 2-ammonio-2-deoxy-D-glucopyranose 6-phosphate(1-) in the intracellular. N-Acetyl-D-glucosamine-6-phosphate amidohydrolase (EC 3.5.1.25), encoded by MAV_4307 or MetaCyc_GH3Y_4307_MONOMER. KEGG R02059.
- alpha-D-glucosamine 1-phosphate(1-) <=> 2-ammonio-2-deoxy-D-glucopyranose 6-phosphate(1-) in the intracellular. D-Glucosamine 1-phosphate 1,6-phosphomutase (EC 5.4.2.10, 5.4.2.2), encoded by MAV_4384 or MetaCyc_GH3Y_4384_MONOMER. KEGG R02060.
- H2O + 2-ammonio-2-deoxy-D-glucopyranose 6-phosphate(1-) <=> NH4(+) + beta-D-fructofuranose 6-phosphate(2-) in the intracellular. D-glucosamine-6-phosphate aminohydrolase (ketol isomerizing) (EC 3.5.99.6), encoded by MAV_1289 or MAV_4377. KEGG R00765.
- beta-D-fructofuranose 6-phosphate(2-) <=> alpha-D-glucose 6-phosphate(2-) in the intracellular. alpha-D-Glucose 6-phosphate ketol-isomerase (EC 5.3.1.9), encoded by MAV_1068 or MetaCyc_GH3Y_1068_MONOMER. KEGG R02740.
- H(+) + alpha-D-glucose 6-phosphate(2-) + ADP <=> ATP + alpha-D-glucose in the intracellular. ATP:alpha-D-glucose 6-phosphotransferase (EC 2.7.1.1, 2.7.1.2), encoded by MAV_4510 or MAV_3594. KEGG R01786.
- an oligophosphate + alpha-D-glucose <=> an oligophosphate + alpha-D-glucose 6-phosphate(2-) in the intracellular. Polyphosphate:D-glucose 6-phosphotransferase (EC 2.7.1.63), encoded by MAV_3594 or MAV_4510. KEGG R02189.
- alpha-D-glucose 6-phosphate(2-) <=> alpha-D-glucose 1-phosphate(2-) in the intracellular. alpha-D-Glucose 1-phosphate 1,6-phosphomutase (EC 5.4.2.10, 5.4.2.2, 5.4.2.5, 5.4.2.6, 5.4.2.8), encoded by MetaCyc_GH3Y_4285_MONOMER. KEGG R00959.
- H(+) + ADP + beta-D-fructofuranose 6-phosphate(2-) <=> beta-D-fructofuranose + ATP in the intracellular. ATP:D-fructose 6-phosphotransferase (EC 2.7.1.1, 2.7.1.4), encoded by MAV_1051. KEGG R00760, R00867.
- H(+) + diphosphate(3-) + UDP-alpha-D-galactose <=> H(+) + UTP (3-) + alpha-D-galactose 1-phosphate(2-) in the intracellular. UTP:alpha-D-galactose-1-phosphate uridylyltransferase (EC 2.7.7.10), encoded by MAV_4565 or MetaCyc_GH3Y_4565_MONOMER. KEGG R00502.
- H(+) + alpha-D-galactose 1-phosphate(2-) + ADP <=> ATP + D-galactopyranose in the intracellular. ATP:D-galactose 1-phosphotransferase (EC 2.7.1.6), encoded by MAV_4564. KEGG R01092.
- UDP-N-acetyl-alpha-D-glucosamine(2-) + phosphoenolpyruvate <=> UDP-N-acetyl-3-O-(1-carboxylatovinyl)-alpha-D-glucosamine + phosphate in the intracellular. Phosphoenolpyruvate:UDP-N-acetyl-D-glucosamine 1-carboxyvinyl-transferase (EC 2.5.1.7), encoded by MAV_1531 or MetaCyc_GH3Y_1531_MONOMER. KEGG R00660.
- H(+) + NADH(2-) + UDP-N-acetyl-3-O-(1-carboxylatovinyl)-alpha-D-glucosamine <=> UDP-N-acetyl-alpha-D-muramate + NAD(+) in the intracellular. UDP-N-acetylmuramate:NADP+ oxidoreductase (EC 1.1.1.158), encoded by MAV_4668. KEGG R03191.
- H2O + UDP-D-glucose(2-) + 2 NAD(+) <=> 3 H(+) + 2 NADH(2-) + UDP-alpha-D-glucuronate(3-) in the intracellular. UDP-glucose:NAD+ 6-oxidoreductase (EC 1.1.1.22), encoded by MAV_4092 or MAV_4823 or MetaCyc_GH3Y_4092_MONOMER or MetaCyc_GH3Y_4823_MONOMER. KEGG R00286.
- H(+) + UDP-alpha-D-glucuronate(3-) <=> CO(2) + UDP-alpha-D-xylose in the intracellular. UDP-D-glucuronate carboxy-lyase (UDP-D-xylose-forming) (EC 4.1.1.35), encoded by MetaCyc_GH3Y_4084_MONOMER. KEGG R01384.
- H(+) + UDP-N-acetyl-3-O-(1-carboxylatovinyl)-alpha-D-glucosamine + NADPH <=> NADP(+) + UDP-N-acetyl-alpha-D-muramate in the intracellular. UDP-N-acetylmuramate:NADP+ oxidoreductase (EC 1.1.1.158), encoded by MAV_4668 or MetaCyc_GH3Y_4668_MONOMER. KEGG R03192.
- N,N'-diacetylchitobiose + H2O <=> 2 N-acetyl-D-glucosamine in the intracellular. chitobiose N-acetylglucosaminohydrolase (EC 3.2.1.52), encoded by MAV_4920. KEGG R00022, R06141.

Subsystem: Amino sugar and nucleotide sugar metabolism